One subsystem of KBase model GCF_001693385.1, a genome-scale metabolic model of Bradyrhizobium icense: 4 reactions and 10 genes.
The model file names no subsystems; reactions are grouped by the subsystem or pathway that their identifiers have in BiGG, VMH, KEGG or MetaCyc, so a group may be only a fragment of its pathway.

- ATP + D-Ribulose5-phosphate <-> ADP + H+ + D-Ribulose 1,5-bisphosphate in the cytosol. ATP:D-ribulose-5-phosphate 1-phosphotransferase (EC 2.7.1.19), encoded by LMTR13_RS06330. KEGG R01523.
- H2O + CO2 + D-Ribulose 1,5-bisphosphate <-> 2 H+ + 2 3-Phosphoglycerate in the cytosol. 3-phospho-D-glycerate carboxy-lyase (dimerizing; D-ribulose-1,5-bisphosphate-forming) (EC 4.1.1.39), encoded by LMTR13_RS06345 or LMTR13_RS06350. KEGG R00024.
- Sedoheptulose 1,7-bisphosphate <-> Glycerone-phosphate + D-Erythrose4-phosphate in the cytosol. Sedoheptulose 1,7-bisphosphate D-glyceraldehyde-3-phosphate-lyase (EC 4.1.2.-, 4.1.2.13), encoded by (LMTR13_RS06340 and LMTR13_RS03835) or LMTR13_RS03830. KEGG R01829.
- D-fructose-6-phosphate + Glyceraldehyde3-phosphate <-> D-Xylulose5-phosphate + D-Erythrose4-phosphate in the cytosol. D-Fructose 6-phosphate:D-glyceraldehyde-3-phosphate glycolaldehyde transferase (EC 2.2.1.1), encoded by (LMTR13_RS06335 and LMTR13_RS03850) or LMTR13_RS32315 or LMTR13_RS32320. KEGG R01067.

Genes: LMTR13_RS06330, LMTR13_RS06340, LMTR13_RS03835, LMTR13_RS03830, LMTR13_RS06345, LMTR13_RS06350, LMTR13_RS06335, LMTR13_RS03850, LMTR13_RS32315, LMTR13_RS32320

Subsystem: Carbon fixation in photosynthetic organisms